Pseudomonas putida KT2440 merged with RP_model_1_4 (brsynth/rptools): seed:Pyruvate metabolism I/ anaplerotic reactions, PEP/Oxaloacetate to Pyruvate
Organism: Pseudomonas putida KT2440
5 reactions and 5 genes.

- NAD(+) + (S)-malate → NADH + CO2 + pyruvate in the cytoplasm. R841CD691 (EC 1.1.1.38, 1.1.1.39), encoded by Q88CU5_PSEPK.
- H2O + pyruvate + ATP → 2 H(+) + AMP + phosphoenolpyruvate + phosphate in the cytoplasm. R269FD9C3 (EC 2.7.9.2), encoded by Q88L53_PSEPK.
- CO2 + H2O + phosphoenolpyruvate → H(+) + oxaloacetate + phosphate in the cytoplasm. RE9BEE912 (EC 4.1.1.31), encoded by CAPP_PSEPK.
- H(+) + oxaloacetate → CO2 + pyruvate in the cytoplasm. RF07C7ED (EC 1.1.1.38, 1.1.1.40, 4.1.1.3), encoded by Q88C37_PSEPK.
- pyruvate + ATP + hydrogencarbonate → H(+) + oxaloacetate + ADP + phosphate in the cytoplasm. R726C5D38 (EC 6.4.1.1), encoded by Q88C36_PSEPK.

Genes: Q88L53_PSEPK, Q88C36_PSEPK, Q88CU5_PSEPK, CAPP_PSEPK, Q88C37_PSEPK